Cardiolipin Biosynthesis CL(a-13:0/18:2(9Z,11Z)/21:0/25:0) (PW418095)

Organism: Mus musculus
Category: Metabolic
Propagated by homology from PW357088

Summary:
Cardiolipin (CL) is an important component of the inner mitochondrial membrane where it constitutes about 20% of the total lipid composition. It is essential for the optimal function of numerous enzymes that are involved in mitochondrial energy metabolism (Wikipedia). Cardiolipin biosynthesis occurs mainly in the mitochondria, but there also exists an alternative synthesis route for CDP-diacylglycerol that takes place in the endoplasmic reticulum. This second route may supplement this pathway. All membrane-localized enzymes are coloured dark green in the image. First, dihydroxyacetone phosphate (or glycerone phosphate) from glycolysis is used by the cytosolic enzyme glycerol-3-phosphate dehydrogenase [NAD(+)] to synthesize sn-glycerol 3-phosphate. Second, the mitochondrial outer membrane enzyme glycerol-3-phosphate acyltransferase esterifies an acyl-group to the sn-1 position of sn-glycerol 3-phosphate to form 1-acyl-sn-glycerol 3-phosphate (lysophosphatidic acid or LPA). Third, the enzyme 1-acyl-sn-glycerol-3-phosphate acyltransferase converts LPA into phosphatidic acid (PA or 1,2-diacyl-sn-glycerol 3-phosphate) by esterifying an acyl-group to the sn-2 position of the glycerol backbone. PA is then transferred to the inner mitochondrial membrane to continue cardiolipin synthesis. Fourth, magnesium-dependent phosphatidate cytidylyltransferase catalyzes the conversion of PA into CDP-diacylglycerol. Fifth, CDP-diacylglycerol--glycerol-3-phosphate 3-phosphatidyltransferase synthesizes phosphatidylglycerophosphate (PGP). Sixth, phosphatidylglycerophosphatase and protein-tyrosine phosphatase dephosphorylates PGP to form phosphatidylglycerol (PG). Last, cardiolipin synthase catalyzes the synthesis of cardiolipin by transferring a phosphatidyl group from a second CDP-diacylglycerol to PG. It requires a divalent metal cation cofactor.

Reactions among these elements:
1. Dihydroxyacetone phosphate + NADH => Glycerol 3-phosphate + NAD; enzyme: Glycerol-3-phosphate dehydrogenase [NAD(+)], cytoplasmic (Gpd1)
2. Anteisotridecanoyl-CoA + Glycerol 3-phosphate => Coenzyme A + LysoPA(a-13:0/0:0); enzyme: Glycerol-3-phosphate acyltransferase
3. LysoPA(a-13:0/0:0) + (9Z,11Z)-Octadecadienoyl-CoA => PA(a-13:0/18:2(9Z,11Z)) + Coenzyme A; enzyme: 1-Acyl-sn-glycerol-3-phosphate acyltransferase epsilon
4. Cytidine triphosphate + PA(a-13:0/18:2(9Z,11Z)) => Pyrophosphate + CDP-DG(a-13:0/18:2(9Z,11Z)); enzyme: Phosphatidate cytidylyltransferase 2
5. CDP-DG(a-13:0/18:2(9Z,11Z)) + Glycerol 3-phosphate => PGP(a-13:0/18:2(9Z,11Z)) + Cytidine monophosphate; enzyme: CDP-diacylglycerol--glycerol-3-phosphate 3-phosphatidyltransferase, mitochondrial

Proteins:
Glycerol-3-phosphate dehydrogenase [NAD(+)], cytoplasmic (Gpd1, P13707); Glycerol-3-phosphate dehydrogenase [NAD(+)], cytoplasmic (Gpd1, Q5DTS5); 1-Acyl-sn-glycerol-3-phosphate acyltransferase epsilon (Agpat5, Q9D1E8); 1-acyl-sn-glycerol-3-phosphate acyltransferase epsilon (Agpat5, Q8CGN6); Phosphatidate cytidylyltransferase 2 (Cds2, Q99L43); Phosphatidate cytidylyltransferase 2 (Cds2, Q6NSU1); CDP-diacylglycerol--glycerol-3-phosphate 3-phosphatidyltransferase, mitochondrial (Pgs1, Q8BHF7); CDP-diacylglycerol--glycerol-3-phosphate 3-phosphatidyltransferase, mitochondrial (Pgs1, Q8R4R7); Phosphatidylglycerophosphatase and protein-tyrosine phosphatase 1 (Ptpmt1, Q66GT5); Phosphatidylglycerophosphatase and protein-tyrosine phosphatase 1 (Ptpmt1, Q9D622); Glycerol-3-phosphate acyltransferase; Cardiolipin synthase

Genes in the diagram:
Gpam, Crls1

Metabolites:
(9Z,11Z)-Octadecadienoyl-CoA; Anteisotridecanoyl-CoA; CDP-DG(a-13:0/18:2(9Z,11Z)); Coenzyme A; Cytidine monophosphate; Cytidine triphosphate; Dihydroxyacetone phosphate; Glycerol 3-phosphate; Hydrogen Ion; LysoPA(a-13:0/0:0); NAD; NADH; PA(a-13:0/18:2(9Z,11Z)); PG(16:0/16:0); PGP(a-13:0/18:2(9Z,11Z)); Phosphate; Pyrophosphate; Water